Pathway: Nucleotide metabolism - Desulfovibrio falkowii
KEGG pathway dfk01232
Organism: Desulfovibrio falkowii (Prokaryotes > Bacteria > Thermodesulfobacteriota > Desulfovibrio)
Genes are placed on KEGG's reference pathway by orthology. The organism may not use every step.
Only part of this genome's gene assignments is listed here.
Class: Pathway map

Adenine ribonucleotide biosynthesis, IMP => ADP,ATP (module M00049, complete in this genome):
1) IMP => N6-(1,2-Dicarboxyethyl)-AMP. Reaction R01135.
2) N6-(1,2-Dicarboxyethyl)-AMP => AMP. N6-(1,2-Dicarboxyethyl)-AMP <=> Fumarate + AMP (R01083, EC 4.3.2.2). Catalysed by adenylosuccinate lyase: purB (ACF3NB_10755).
3) AMP <=> ADP. Reaction R00127 or R00333.
4) ADP <=> ATP. ATP + NDP <=> ADP + Nucleoside triphosphate (R00331, EC 2.7.4.6). Catalysed by nucleoside-diphosphate kinase: ndk (ACF3NB_06590).

Deoxyribonucleotide biosynthesis, ADP/GDP/CDP/UDP => dATP/dGTP/dCTP/dUTP (module M00053, partly present):
1) ADP => dADP. Reaction R02017.
2) dADP <=> dATP. ATP + dADP <=> ADP + dATP (R01137, EC 2.7.4.6). Catalysed by nucleoside-diphosphate kinase: ndk.
3) New starting compound: GDP => dGDP. Reaction R02019.
4) dGDP <=> dGTP. ATP + dGDP <=> ADP + dGTP (R01857, EC 2.7.4.6). Catalysed by nucleoside-diphosphate kinase: ndk.
5) New starting compound: CDP => dCDP. Reaction R02024.
6) dCDP <=> dCTP. ATP + dCDP <=> ADP + dCTP (R02326, EC 2.7.4.6). Catalysed by nucleoside-diphosphate kinase: ndk.
7) New starting compound: UDP <=> dUDP. Reaction R02018.
8) dUDP <=> dUTP. ATP + dUDP <=> ADP + dUTP (R02331, EC 2.7.4.6). Catalysed by nucleoside-diphosphate kinase: ndk.

Pyrimidine deoxyribonucleotide biosynthesis, UDP => dTTP (module M00938, partly present):
1) UDP <=> dUDP. Reaction R02018.
2) dUDP <=> dUTP. Reaction R02331 (ndk), as in step 8 of module M00053.
3) dUTP => dUMP. dUTP + H2O <=> dUMP + Diphosphate (R02100, EC 3.6.1.23). Catalysed by dUTP diphosphatase: dut (ACF3NB_00115).
4) dUMP => dTMP. Reaction R02101 or R06613.
5) dTMP => dTDP. ATP + dTMP <=> ADP + dTDP (R02094, EC 2.7.4.9). Catalysed by dTMP kinase: tmk (ACF3NB_10590).
6) dTDP <=> dTTP. ATP + dTDP <=> ADP + dTTP (R02093, EC 2.7.4.6). Catalysed by nucleoside-diphosphate kinase: ndk.

Guanine ribonucleotide biosynthesis, IMP => GDP,GTP (module M00050, partly present):
1) IMP => Xanthosine 5'-phosphate. Reaction R01130.
2) Xanthosine 5'-phosphate => GMP. ATP + Xanthosine 5'-phosphate + Ammonia <=> AMP + Diphosphate + GMP (R01230, EC 6.3.5.2). Catalysed by GMP synthase (glutamine-hydrolysing): guaA (ACF3NB_01130). Alternatively: ATP + Xanthosine 5'-phosphate + L-Glutamine + H2O <=> AMP + Diphosphate + GMP + L-Glutamate (R01231, EC 6.3.5.2). Catalysed by GMP synthase (glutamine-hydrolysing): guaA.
3) GMP <=> GDP. Reaction R00332.
4) GDP <=> GTP. ATP + GDP <=> ADP + GTP (R00330, EC 2.7.4.6). Catalysed by nucleoside-diphosphate kinase: ndk.

Pyrimidine ribonucleotide biosynthesis, UMP => UDP/UTP,CDP/CTP (module M00052, partly present):
1) UMP <=> UDP. ATP + UMP <=> ADP + UDP (R00158, EC 2.7.4.22). Catalysed by uridylate kinase: pyrH (ACF3NB_08490).
2) UDP <=> UTP. ATP + UDP <=> ADP + UTP (R00156, EC 2.7.4.6). Catalysed by nucleoside-diphosphate kinase: ndk.
3) UTP => CTP. Reaction R00571 or R00573.
4) CTP <=> CDP. ATP + CDP <=> ADP + CTP (R00570, EC 2.7.4.6). Catalysed by nucleoside-diphosphate kinase: ndk.

Further reactions:
IMP => Inosine. IMP + H2O <=> Inosine + Orthophosphate (R01126, EC 3.1.3.5). Catalysed by 5'/3'-nucleotidase: surE (ACF3NB_10580).
AMP => Adenosine. AMP + H2O <=> Adenosine + Orthophosphate (R00183, EC 3.1.3.5). Catalysed by 5'/3'-nucleotidase: surE.
GMP => Guanosine. GMP + H2O <=> Guanosine + Orthophosphate (R01227, EC 3.1.3.5). Catalysed by 5'/3'-nucleotidase: surE.
Hypoxanthine => IMP. IMP + Diphosphate <=> Hypoxanthine + 5-Phospho-alpha-D-ribose 1-diphosphate (R01132, EC 2.4.2.8). Catalysed by hypoxanthine phosphoribosyltransferase: hpt (ACF3NB_03205).
dGMP => Deoxyguanosine. dGMP + H2O <=> Deoxyguanosine + Orthophosphate (R01968, EC 3.1.3.5). Catalysed by 5'/3'-nucleotidase: surE.
Guanine => GMP. GMP + Diphosphate <=> Guanine + 5-Phospho-alpha-D-ribose 1-diphosphate (R01229, EC 2.4.2.8). Catalysed by hypoxanthine phosphoribosyltransferase: hpt.
Uracil => UMP. UMP + Diphosphate <=> Uracil + 5-Phospho-alpha-D-ribose 1-diphosphate (R00966, EC 2.4.2.9). Catalysed by uracil phosphoribosyltransferase: upp (ACF3NB_05825); pyrimidine operon attenuation protein / uracil phosphoribosyltransferase: pyrR (ACF3NB_06525).
UMP => Uridine. UMP + H2O <=> Uridine + Orthophosphate (R00963, EC 3.1.3.5). Catalysed by 5'/3'-nucleotidase: surE.
CMP => Cytidine. CMP + H2O <=> Cytidine + Orthophosphate (R00511, EC 3.1.3.5). Catalysed by 5'/3'-nucleotidase: surE.
CMP <=> CDP. ATP + CMP <=> ADP + CDP (R00512, EC 2.7.4.25). Catalysed by CMP/dCMP kinase: cmk (ACF3NB_07260).
dUMP => dUDP. ATP + dUMP <=> ADP + dUDP (R02098, EC 2.7.4.9). Catalysed by dTMP kinase: tmk.
dUMP => Deoxyuridine. dUMP + H2O <=> Deoxyuridine + Orthophosphate (R02102, EC 3.1.3.5). Catalysed by 5'/3'-nucleotidase: surE.
dCMP => Deoxycytidine. dCMP + H2O <=> Deoxycytidine + Orthophosphate (R01664, EC 3.1.3.5). Catalysed by 5'/3'-nucleotidase: surE.
dCMP <=> dCDP. ATP + dCMP <=> ADP + dCDP (R01665, EC 2.7.4.25). Catalysed by CMP/dCMP kinase: cmk.
dTMP => Thymidine. dTMP + H2O <=> Thymidine + Orthophosphate (R01569, EC 3.1.3.5). Catalysed by 5'/3'-nucleotidase: surE.
dTTP => dTMP. dTTP + H2O <=> dTMP + Diphosphate (R11323, EC 3.6.1.9). Catalysed by nucleoside triphosphate diphosphatase: mazG (ACF3NB_08335).
Xanthine => Xanthosine 5'-phosphate. Xanthosine 5'-phosphate + Diphosphate <=> Xanthine + 5-Phospho-alpha-D-ribose 1-diphosphate (R02142, EC 2.4.2.8). Catalysed by hypoxanthine phosphoribosyltransferase: hpt.
Xanthosine 5'-phosphate => Xanthosine. Xanthosine 5'-phosphate + H2O <=> Xanthosine + Orthophosphate (R02719, EC 3.1.3.5). Catalysed by 5'/3'-nucleotidase: surE.
ATP => AMP. ATP + H2O <=> AMP + Diphosphate (R00087, EC 3.6.1.9). Catalysed by nucleoside triphosphate diphosphatase: mazG.
GTP => GMP. GTP + H2O <=> GMP + Diphosphate (R00426, EC 3.6.1.9). Catalysed by nucleoside triphosphate diphosphatase: mazG.
UTP => UMP. UTP + H2O <=> UMP + Diphosphate (R00662, EC 3.6.1.9). Catalysed by nucleoside triphosphate diphosphatase: mazG.
CTP => CMP. CTP + H2O <=> CMP + Diphosphate (R00515, EC 3.6.1.9). Catalysed by nucleoside triphosphate diphosphatase: mazG.
dIDP <=> dITP. ATP + dIDP <=> ADP + dITP (R03530, EC 2.7.4.6). Catalysed by nucleoside-diphosphate kinase: ndk.
2'-Deoxyinosine 5'-phosphate => Deoxyinosine. 2'-Deoxyinosine 5'-phosphate + H2O <=> Deoxyinosine + Orthophosphate (R12958, EC 3.1.3.5). Catalysed by 5'/3'-nucleotidase: surE.
IDP <=> ITP. ATP + IDP <=> ADP + ITP (R00722, EC 2.7.4.6). Catalysed by nucleoside-diphosphate kinase: ndk.
dAMP => Deoxyadenosine. dAMP + H2O <=> Deoxyadenosine + Orthophosphate (R02088, EC 3.1.3.5). Catalysed by 5'/3'-nucleotidase: surE.

Modules complete in this genome:
Adenine ribonucleotide biosynthesis, IMP => ADP,ATP (M00049)
